One subsystem of Recon4_OVCA (SysBioChalmers/EnzymeConstrained_humanModels), a genome-scale metabolic model of Homo sapiens: 85 reactions and 57 genes.

1. HMR_3809, EC 2.1.3.3
   citrulline + Pi <-> carbamoyl-phosphate + ornithine  (mitochondria)
   Genes: OTC

2. HMR_3807, EC 2.6.1.13
   AKG + ornithine <-> glutamate + L-glutamate 5-semialdehyde  (mitochondria)
   Genes: OAT

3. HMR_3806, EC 1.5.1.12
   glutamate + H+ + NADH <-> H2O + L-glutamate 5-semialdehyde + NAD+  (mitochondria)
   Genes: ALDH4A1

4. HMR_3820, EC 1.5.1.12
   1-pyrroline-5-carboxylate + H2O <-> L-glutamate 5-semialdehyde  (mitochondria)
   Genes: ALDH4A1

5. HMR_3895, EC 2.7.2.11
   ATP + glutamate -> ADP + glutamyl-5-phosphate  (mitochondria)
   Genes: ALDH18A1

6. HMR_3897, EC 1.2.1.41
   glutamyl-5-phosphate + H+ + NADPH -> L-glutamate 5-semialdehyde + NADP+ + Pi  (mitochondria)
   Genes: ALDH18A1

7. HMR_8416
   acetyl-CoA + glutamate -> CoA + N-acetyl-L-glutamate  (mitochondria)
   Genes: NAGS

8. HMR_3816, EC 3.5.3.1
   arginine + H2O -> ornithine + urea  (cytosol)
   Genes: ARG2 or ARG1

9. HMR_4212, EC 4.1.1.17
   ornithine -> CO2 + putrescine  (cytosol)
   Genes: ODC1

10. HMR_4075, EC 2.5.1.16
   putrescine + S-adenosylmethioninamine -> 5-methylthioadenosine + H+ + spermidine  (cytosol)
   Genes: SRM

11. HMR_5384, EC 2.4.2.28
   5-methylthioadenosine + Pi -> adenine + methylthioribose-1p  (cytosol)
   Genes: MTAP

12. HMR_4077, EC 2.5.1.16, 2.5.1.22
   S-adenosylmethioninamine + spermidine -> 5-methylthioadenosine + H+ + spermine  (cytosol)
   Genes: SMS or SRM

13. HMR_6929, EC 2.3.1.57
   CoA + N1-acetylspermine <-> acetyl-CoA + spermine  (cytosol)
   Genes: SAT1 or SAT2

14. HMR_6938, EC 2.3.1.57
   CoA + N1-acetylspermidine <-> acetyl-CoA + spermidine  (cytosol)
   Genes: SAT1 or SAT2

15. HMR_6956
   CoA + N1,N12-diacetylspermine <-> acetyl-CoA + N1-acetylspermine  (cytosol)

16. HMR_8603, EC 2.3.1.57
   acetyl-CoA + putrescine -> CoA + N-acetylputrescine  (cytosol)
   Genes: SAT1 or SAT2

17. HMR_8604, EC 1.4.3.4
   H2O + N-acetylputrescine + O2 -> H2O2 + N4-acetylaminobutanal + NH3  (cytosol)
   Genes: AOC1 or MAOB or AOC3 or AOC2 or MAOA

18. HMR_8605, EC 1.2.1.3
   H2O + N4-acetylaminobutanal + NAD+ -> 4-acetamidobutanoate + H+ + NADH  (cytosol)
   Genes: ALDH3A2 or ALDH2 or ALDH1B1 or ALDH9A1 or ALDH7A1

19. HMR_6958, EC 1.5.3.13, 1.5.3.16
   H2O + N1-acetylspermine + O2 -> acetamidopropanal + H2O2 + spermidine  (cytosol)
   Genes: SMOX or PAOX

20. HMR_6941, EC 1.4.3.6, 1.4.3.21, 1.4.3.22
   H2O + O2 + spermidine -> H2O2 + NH3 + spermidine monoaldehyde 1  (cytosol)
   Genes: AOC1 or AOC3 or AOC2

21. HMR_6947, EC 1.4.3.6, 1.4.3.21, 1.4.3.22
   H2O + O2 + spermidine monoaldehyde 1 -> H2O2 + NH3 + spermidine dialdehyde  (cytosol)
   Genes: AOC1 or AOC3 or AOC2

22. HMR_6944, EC 1.4.3.6, 1.4.3.21, 1.4.3.22
   H2O + O2 + spermidine -> H2O2 + NH3 + spermidine monoaldehyde 2  (cytosol)
   Genes: AOC1 or AOC3 or AOC2

23. HMR_6950, EC 1.4.3.6, 1.4.3.21, 1.4.3.22
   H2O + O2 + spermidine monoaldehyde 2 -> H2O2 + NH3 + spermidine dialdehyde  (cytosol)
   Genes: AOC1 or AOC3 or AOC2

24. HMR_6965, EC 2.5.1.46
   dehydrospermidine + H+ + NADH <-> NAD+ + spermidine  (cytosol)
   Genes: DHPS

25. HMR_6931, EC 1.4.3.6, 1.4.3.21, 1.4.3.22
   H2O + O2 + spermine -> H2O2 + NH3 + spermine monoaldehyde  (cytosol)
   Genes: AOC1 or AOC3 or AOC2

26. HMR_6934, EC 1.4.3.6, 1.4.3.21, 1.4.3.22
   H2O + O2 + spermine monoaldehyde -> H2O2 + NH3 + spermine dialdehyde  (cytosol)
   Genes: AOC1 or AOC3 or AOC2

27. HMR_8606, EC 1.4.3.22
   H2O + O2 + putrescine -> 4-aminobutanal + H2O2 + NH3  (cytosol)
   Genes: AOC1 or AOC2

28. HMR_8425, EC 3.5.1.14
   H2O + N-acetylornithine <-> acetate + ornithine  (cytosol)
   Genes: ABHD14A-ACY1 or ACY1

29. HMR_3956, EC 4.2.1.1
   CO2 + H2O -> H+ + HCO3-  (mitochondria)
   Genes: CA5B

30. HMR_4073, EC 4.1.1.50
   H+ + SAM -> CO2 + S-adenosylmethioninamine  (cytosol)
   Genes: AMD1

31. HMR_4190, EC 1.14.13.39
   arginine + H+ + NADPH + O2 <-> H2O + N-(omega)-hydroxyarginine + NADP+  (cytosol)
   Genes: NOS2 or NOS1 or NOS3

32. HMR_3993, EC 1.14.13.39
   H+ + 2 N-(omega)-hydroxyarginine + NADPH + 2 O2 -> 2 citrulline + 2 H2O + NADP+ + 2 NO  (cytosol)
   Genes: NOS2 or NOS1 or NOS3

33. HMR_4191, EC 4.1.1.19
   arginine -> agmatine + CO2  (mitochondria)
   Genes: AZIN2

34. HMR_4424, EC 3.5.3.11
   agmatine + H2O -> putrescine + urea  (mitochondria)
   Genes: AGMAT

35. L-Ornithine Carboxy-Lyase (Putrescine-Forming), EC 4.1.1.17
   ornithine -> CO2 + putrescine  (extracellular)
   Genes: ODC1

36. HMR_4423, EC 1.4.3.10, 1.4.3.6
   H2O + O2 + putrescine -> 4-aminobutanal + H2O2 + NH3  (extracellular)
   Genes: AOC1 or AOC3 or AOC2

37. HMR_4583, EC 2.1.1.2
   creatine + SAH <-> guanidinoacetate + SAM  (cytosol)
   Genes: GAMT

38. HMR_4605, EC 1.2.1.3
   4-aminobutanal + H2O + NADP+ -> 4-aminobutyrate + H+ + NADPH  (mitochondria)
   Genes: ALDH3A2 or ALDH2 or ALDH1B1 or ALDH9A1 or ALDH7A1

39. HMR_6932, EC 1.4.3.6, 1.4.3.21, 1.4.3.22
   H2O + O2 + spermine -> H2O2 + NH3 + spermine monoaldehyde  (extracellular)
   Genes: AOC1 or AOC3 or AOC2

40. HMR_6935, EC 1.4.3.6, 1.4.3.21, 1.4.3.22
   H2O + O2 + spermine monoaldehyde -> H2O2 + NH3 + spermine dialdehyde  (extracellular)
   Genes: AOC1 or AOC3 or AOC2

41. HMR_6942, EC 1.4.3.6, 1.4.3.21, 1.4.3.22
   H2O + O2 + spermidine -> H2O2 + NH3 + spermidine monoaldehyde 1  (extracellular)
   Genes: AOC1 or AOC3 or AOC2

42. HMR_6948, EC 1.4.3.6, 1.4.3.21, 1.4.3.22
   H2O + O2 + spermidine monoaldehyde 1 -> H2O2 + NH3 + spermidine dialdehyde  (extracellular)
   Genes: AOC1 or AOC3 or AOC2

43. HMR_6945, EC 1.4.3.6, 1.4.3.21, 1.4.3.22
   H2O + O2 + spermidine -> H2O2 + NH3 + spermidine monoaldehyde 2  (extracellular)
   Genes: AOC1 or AOC3 or AOC2

44. HMR_6951, EC 1.4.3.6, 1.4.3.21, 1.4.3.22
   H2O + O2 + spermidine monoaldehyde 2 -> H2O2 + NH3 + spermidine dialdehyde  (extracellular)
   Genes: AOC1 or AOC3 or AOC2

45. HMR_6957
   CoA + N1,N12-diacetylspermine <-> acetyl-CoA + N1-acetylspermine  (peroxisome)

46. HMR_6930, EC 2.3.1.57
   CoA + N1-acetylspermine <-> acetyl-CoA + spermine  (peroxisome)
   Genes: SAT1 or SAT2

47. HMR_6939, EC 2.3.1.57
   CoA + N1-acetylspermidine <-> acetyl-CoA + spermidine  (peroxisome)
   Genes: SAT1 or SAT2

48. HMR_6943, EC 1.4.3.6, 1.4.3.21, 1.4.3.22
   H2O + O2 + spermidine -> H2O2 + NH3 + spermidine monoaldehyde 1  (peroxisome)
   Genes: AOC1 or AOC3 or AOC2

49. HMR_6949, EC 1.4.3.6, 1.4.3.21, 1.4.3.22
   H2O + O2 + spermidine monoaldehyde 1 -> H2O2 + NH3 + spermidine dialdehyde  (peroxisome)
   Genes: AOC1 or AOC3 or AOC2

50. HMR_6946, EC 1.4.3.6, 1.4.3.21, 1.4.3.22
   H2O + O2 + spermidine -> H2O2 + NH3 + spermidine monoaldehyde 2  (peroxisome)
   Genes: AOC1 or AOC3 or AOC2

51. HMR_6952, EC 1.4.3.6, 1.4.3.21, 1.4.3.22
   H2O + O2 + spermidine monoaldehyde 2 -> H2O2 + NH3 + spermidine dialdehyde  (peroxisome)
   Genes: AOC1 or AOC3 or AOC2

52. HMR_6933, EC 1.4.3.6, 1.4.3.21, 1.4.3.22
   H2O + O2 + spermine -> H2O2 + NH3 + spermine monoaldehyde  (peroxisome)
   Genes: AOC1 or AOC3 or AOC2

53. HMR_6936, EC 1.4.3.6, 1.4.3.21, 1.4.3.22
   H2O + O2 + spermine monoaldehyde -> H2O2 + NH3 + spermine dialdehyde  (peroxisome)
   Genes: AOC1 or AOC3 or AOC2

54. HMR_6959, EC 1.5.3.13, 1.5.3.16
   H2O + N1-acetylspermine + O2 -> acetamidopropanal + H2O2 + spermidine  (peroxisome)
   Genes: SMOX or PAOX

55. HMR_6963, EC 1.5.3.13, 1.5.3.16
   H2O + N1,N12-diacetylspermine + O2 -> acetamidopropanal + H2O2 + N1-acetylspermidine  (cytosol)
   Genes: SMOX or PAOX

56. HMR_6961, EC 1.5.3.13, 1.5.3.16
   H2O + N1-acetylspermidine + O2 -> acetamidopropanal + H2O2 + putrescine  (cytosol)
   Genes: SMOX or PAOX

57. HMR_6964, EC 1.5.3.13, 1.5.3.16
   H2O + N1,N12-diacetylspermine + O2 -> acetamidopropanal + H2O2 + N1-acetylspermidine  (peroxisome)
   Genes: SMOX or PAOX

58. HMR_6966, EC 2.5.1.46
   1,3-diaminopropane + 1-pyrroline <-> dehydrospermidine  (cytosol)
   Genes: DHPS

59. HMR_8426, EC 3.5.3.1
   arginine + H2O -> ornithine + urea  (mitochondria)
   Genes: ARG2 or ARG1

60. HMR_8427, EC 2.7.3.2
   ADP + creatine-phosphate + 2 H+ <-> ATP + creatine  (mitochondria)
   Genes: CKM or CKMT2 or CKB or CKMT1A or CKMT1B

61. HMR_8432, EC 1.5.8.3
   FAD + sarcosine + THF -> 5,10-methylene-THF + FADH2 + glycine  (mitochondria)
   Genes: SARDH

62. L-Arginine, NADPH:Oxygen Oxidoreductase (Nitric-Oxide-Forming), EC 1.14.13.39
   arginine + 2 NADPH + 2 O2 -> citrulline + 2 H2O + 2 NADP+ + NO  (cytosol)
   Genes: NOS2 or NOS1 or NOS3
   Evidence: PMID 11125020, 7515853

63. HMR_3819, EC 1.5.1.12
   1-pyrroline-5-carboxylate + H2O <-> L-glutamate 5-semialdehyde  (cytosol)
   Genes: ALDH4A1

64. HMR_3833, EC 1.5.1.2
   1-pyrroline-5-carboxylate + H+ + NADPH -> NADP+ + proline  (cytosol)
   Genes: PYCR3 or PYCR2 or PYCR1 or LEFTY1

65. HMR_4776, EC 1.14.11.2
   AKG + O2 + proline -> CO2 + succinate + trans-4-hydroxy-L-proline  (cytosol)
   Genes: P4HA2 or P4HA1 or P4HA3

66. HMR_4778, EC 1.5.1.2
   NAD+ + trans-4-hydroxy-L-proline -> H+ + L-1-pyrroline-3-hydroxy-5-carboxylate + NADH  (cytosol)
   Genes: PYCR3 or PYCR2 or PYCR1 or LEFTY1

67. HMR_4780, EC 1.5.1.2
   NADP+ + trans-4-hydroxy-L-proline -> H+ + L-1-pyrroline-3-hydroxy-5-carboxylate + NADPH  (cytosol)
   Genes: PYCR3 or PYCR2 or PYCR1 or LEFTY1

68. HMR_8610, EC 1.5.99.8
   FAD + proline -> 1-pyrroline-5-carboxylate + FADH2  (cytosol)
   Genes: PRODH2

69. HMR_3835, EC 1.5.1.2
   1-pyrroline-5-carboxylate + H+ + NADH -> NAD+ + proline  (cytosol)
   Genes: PYCR3 or PYCR2 or PYCR1 or LEFTY1

70. HMR_3837, EC 1.5.1.2
   1-pyrroline-5-carboxylate + H+ + NADH -> NAD+ + proline  (mitochondria)
   Genes: PYCR3 or PYCR2 or PYCR1 or LEFTY1

71. HMR_3838, EC 1.5.99.8
   1-pyrroline-5-carboxylate + ubiquinol <-> proline + ubiquinone  (mitochondria)
   Genes: PRODH or PRODH2

72. L-Proline, 2-Oxoglutarate:Oxygen Oxidoreductase (4-Hydroxylating), EC 1.14.11.2
   AKG + O2 + proline -> CO2 + succinate + trans-4-hydroxy-L-proline  (mitochondria)
   Genes: P4HA2 or P4HA1 or P4HA3

73. HMR_4779, EC 1.5.1.2
   NAD+ + trans-4-hydroxy-L-proline -> H+ + L-1-pyrroline-3-hydroxy-5-carboxylate + NADH  (mitochondria)
   Genes: PYCR3 or PYCR2 or PYCR1 or LEFTY1

74. HMR_4784, EC 1.5.1.12
   2 H2O + L-1-pyrroline-3-hydroxy-5-carboxylate + NAD+ -> H+ + L-erythro-4-hydroxyglutamate + NADH  (mitochondria)
   Genes: ALDH4A1

75. HMR_4786, EC 2.6.1.1, 2.6.1.23
   AKG + L-erythro-4-hydroxyglutamate -> 4-hydroxy-2-oxoglutarate + glutamate  (mitochondria)
   Genes: GOT1 or GOT2

76. HMR_4787, EC 4.1.3.16
   4-hydroxy-2-oxoglutarate -> glyoxalate + pyruvate  (mitochondria)
   Genes: HOGA1

77. HMR_8097, EC 1.5.1.12
   H+ + L-erythro-4-hydroxyglutamate + NADH <-> H2O + L-4-hydroxyglutamate semialdehyde + NAD+  (mitochondria)
   Genes: ALDH4A1

78. HMR_8096, EC 1.5.1.12
   H2O + L-1-pyrroline-3-hydroxy-5-carboxylate <-> L-4-hydroxyglutamate semialdehyde  (mitochondria)
   Genes: ALDH4A1

79. HMR_8098, EC 2.6.1.21
   L-erythro-4-hydroxyglutamate + OAA -> 4-hydroxy-2-oxoglutarate + aspartate  (mitochondria)
   Genes: GOT2

80. HMR_4785, EC 1.5.1.12
   2 H2O + L-1-pyrroline-3-hydroxy-5-carboxylate + NADP+ -> H+ + L-erythro-4-hydroxyglutamate + NADPH  (mitochondria)
   Genes: ALDH4A1

81. HMR_4781, EC 1.5.1.2
   NADP+ + trans-4-hydroxy-L-proline -> H+ + L-1-pyrroline-3-hydroxy-5-carboxylate + NADPH  (mitochondria)
   Genes: PYCR3 or PYCR2 or PYCR1 or LEFTY1

82. HMR_8611, EC 1.5.99.8
   FAD + proline -> 1-pyrroline-5-carboxylate + FADH2  (mitochondria)
   Genes: PRODH or PRODH2

83. HMR_8609, EC 1.5.1.2
   1-pyrroline-5-carboxylate + H+ + NADPH -> NADP+ + proline  (mitochondria)
   Genes: PYCR3 or PYCR2 or PYCR1 or LEFTY1

84. HMR_4606, EC 6.3.2.11
   4-aminobutyrate + ATP + histidine -> AMP + homocarnosine + PPi  (cytosol)
   Genes: CARNS1

85. HMR_4607, EC 3.4.13.18, 3.4.13.20
   H2O + homocarnosine -> 4-aminobutyrate + histidine  (cytosol)
   Genes: CNDP2 or CNDP1

Subsystem: Arginine and proline metabolism